Reactions with no subsystem in an organism or community that the file does not name (part 1 of 2)
Subsystem of gimme_rna_output (diCenzo-GC/Tn-Core), a genome-scale metabolic model of an organism or community that the file does not name. It holds 140 reactions and 286 genes.

- O2 + 2 Isobutyryl-CoA => 2 H2O + 2 Methacrylyl-CoA in the cytosol. 2-Methylpropanoyl-CoA:oxygen 2,3-oxidoreductase (EC 1.3.99.2), encoded by sma1400 or smc01639 or sma2091. PROTEIN_ASSOCIATION:(sma1400 or smc01639 or sma2091);PROTEIN_CLASS:1.3.99.2
- ATP + AIR + H2CO3 => H+ + ADP + Phosphate + 5'-Phosphoribosyl-4-carboxy-5-aminoimidazole in the cytosol. NCAIR synthetase and NCAIR mutase, encoded by smc04001 and smc04002. PROTEIN_ASSOCIATION:(purE and purK)
- H2O + L-2-Lysophosphatidylethanolamine => H+ + octadecenoate + Glycerophosphoethanolamine in the cytosol. Lysophospholipase L1 (2-acylglycerophosphoethanolamine, n-C18:1) (periplasm) (EC 3.1.1.5), encoded by smc04041 or smc02818. PROTEIN_ASSOCIATION:(pldB or smc02818);PROTEIN_CLASS:3.1.1.5
- H+ + ATP + octadecenoate + ACP => PPi + AMP + Octadecenoyl-ACP in the cytosol. acyl-[acyl-carrier-protein] synthetase  (n-C18:1) (EC 6.2.1.20), encoded by unknown gene. PROTEIN_ASSOCIATION:Unknown
- 1-octadec-11-enoyl-sn-glycerol 3-phosphate + Octadecenoyl-ACP => ACP + 1,2-dioctadec-11-enoyl-sn-glycerol 3-phosphate in the cytosol. 1-octadec-7-enoyl-sn-glycerol 3-phosphate O-acyltransferase (n-C18:1) (EC 2.3.1.51), encoded by smc02158 or smc01116. PROTEIN_ASSOCIATION:(smc02158 or olsA);PROTEIN_CLASS:2.3.1.51
- 7 CO2 + 8 H2O + 16 NADP + 7 ACP + Octadecanoyl-ACP => 23 H+ + 16 NADPH + 7 Malonyl-acyl-carrierprotein- + Acetoacetyl-ACP in the cytosol. C180SN, encoded by unknown gene. PROTEIN_ASSOCIATION:Unknown
- H+ + hexadecanoyl-acp + Malonyl-acyl-carrierprotein- => CO2 + ACP + 3-Oxooctodecanoyl-ACP in the cytosol. 3-Oxooctodecanoyl-ACP:malonyl-[acyl-carrier-protein] C-acyltransferase (decarboxylating) (EC 2.3.1.0), encoded by (smc01785 and (smc00574 or smc04273 or smc04275)) or smc00327. PROTEIN_ASSOCIATION:((fabH and (fabF or smc04273 or smc04275)) or fabB);PROTEIN_CLASS:2.3.1.0
- H+ + ATP + ACP + tetradecenoate => PPi + AMP + Tetradecenoyl-ACP in the cytosol. acyl-[acyl-carrier-protein] synthetase  (n-C14:1) (EC 6.2.1.20), encoded by unknown gene. PROTEIN_ASSOCIATION:Unknown;PROTEIN_CLASS:1.4.1.4
- Glycerol-3-phosphate + Tetradecenoyl-ACP => ACP + 1-tetradec-7-enoyl-sn-glycerol 3-phosphate in the cytosol. glycerol-3-phosphate acyltransferase (C14:1) (EC 2.3.1.15), encoded by smc01362 and smc01784. PROTEIN_ASSOCIATION:(smc01362 and plsX);PROTEIN_CLASS:2.3.1.15
- H2O + 1-tetradec-7-enoyl-sn-glycerol 3-phosphate => H+ + Glycerol-3-phosphate + tetradecenoate in the cytosol. Lysophospholipase L1 (2-acylglycerophosphotidate, n-C14:1) (periplasm) (EC 3.1.1.5), encoded by smc04041 or smc02818. PROTEIN_ASSOCIATION:(pldB or smc02818);PROTEIN_CLASS:3.1.1.5
- Glycerol-3-phosphate + Myristoyl-CoA => CoA + 1-tetradecanoyl-sn-glycerol 3-phosphate in the cytosol. myristoyl-glycerol-3-phosphate O-acyltransferase (EC 2.3.1.15), encoded by smc01362 and smc01784. PROTEIN_ASSOCIATION:(smc01362 and plsX);PROTEIN_CLASS:2.3.1.15
- 1-tetradecanoyl-sn-glycerol 3-phosphate + Myristoyl-CoA => CoA + 1,2-ditetradecanoyl-sn-glycerol 3-phosphate in the cytosol. myristoyl-1-acylglycerol-3-phosphate O-acyltransferase (EC 2.3.1.51), encoded by smc02158 or smc01116. PROTEIN_ASSOCIATION:(smc02158 or olsA);PROTEIN_CLASS:2.3.1.51
- H2O + 1-tetradecanoyl-sn-glycerol 3-phosphate => H+ + Glycerol-3-phosphate + Myristic acid in the cytosol. Lysophospholipase L1 (2-acylglycerophosphotidate, n-C14:0) (periplasm) (EC 3.1.1.5), encoded by smc04041 or smc02818. PROTEIN_ASSOCIATION:(pldB or smc02818);PROTEIN_CLASS:3.1.1.5
- Glycerol-3-phosphate + Palmitoyl-ACP => ACP + 1-hexadecanoyl-sn-glycerol 3-phosphate in the cytosol. glycerol-3-phosphate acyltransferase (C16:0) (EC 2.3.1.15), encoded by smc01362 and smc01784. PROTEIN_ASSOCIATION:(smc01362 and plsX);PROTEIN_CLASS:2.3.1.15
- H2O + 1-hexadecanoyl-sn-glycerol 3-phosphate => H+ + Glycerol-3-phosphate + Palmitate in the cytosol. Lysophospholipase L1 (2-acylglycerophosphotidate, n-C16:0) (periplasm) (EC 3.1.1.5), encoded by smc04041 or smc02818. PROTEIN_ASSOCIATION:(pldB or smc02818);PROTEIN_CLASS:3.1.1.5
- Glycerol-3-phosphate + Octadecanoyl-ACP => ACP + 1-octadecanoyl-sn-glycerol 3-phosphate in the cytosol. glycerol-3-phosphate acyltransferase (C18:0) (EC 2.3.1.15), encoded by smc01362 and smc01784. PROTEIN_ASSOCIATION:(smc01362 and plsX);PROTEIN_CLASS:2.3.1.15
- H2O + 1-octadecanoyl-sn-glycerol 3-phosphate => H+ + Glycerol-3-phosphate + ocdca in the cytosol. Lysophospholipase L1 (2-acylglycerophosphotidate, n-C18:0) (periplasm) (EC 3.1.1.5), encoded by smc04041 or smc02818. PROTEIN_ASSOCIATION:(pldB or smc02818);PROTEIN_CLASS:3.1.1.5
- Glycerol-3-phosphate + CDP-1,2-dioctadec-11-enoylglycerol => CMP + Phosphatidylglycerophosphate dioctadec-11-enoyl in the cytosol. Phosphatidylglycerol synthase (n-C18:1) (EC 2.7.8.5), encoded by smc02159 or smc00601. PROTEIN_ASSOCIATION:(smc02159 or pgsA);PROTEIN_CLASS:2.7.8.5
- H2O + Phosphatidylglycerophosphate dioctadec-11-enoyl => H+ + Phosphate + Phosphatidylglycerol dioctadec-11-enoyl in the cytosol. phosphatidylglycerol phosphate phosphatase (n-C18:1) (EC 3.1.3.27), encoded by smc04406. PROTEIN_ASSOCIATION:smc04406;PROTEIN_CLASS:3.1.3.27
- 2 Phosphatidylglycerol dioctadec-11-enoyl => Glycerol + cardiolipin tetraoctadec-11-enoyl in the cytosol. cardiolipin synthase (periplasmic, n-C18:1), encoded by smc02076. PROTEIN_ASSOCIATION:cls
- 0.0001 CoA + 0.0001 NADH + 0.0001 NAD + 0.0001 NADP + 0.0001 NADPH + 0.0001 Pyridoxal phosphate + 0.0001 Mg + 0.0001 fe3 + 0.0001 Fe2+ + 0.0001 K+ + 0.0001 Zn2+ + 0.0215424 Peptidoglycan polymer (n subunits) + 0.0001 Ubiquinone-8 + 0.0001 GSH + 5.2742e-05 Spermidine + 0.0001 Mn2+ + 0.0001 Tetrahydrofolate + 0.0001 FAD + 0.0001 FADH2 + 0.0001 TPP + 0.0156535 Phosphatidylglycerol dioctadec-11-enoyl + 0.0001 5-10-Methylenetetrahydrofolate + 0.000263561 Putrescine + 0.0001 PAN + 0.0299394 Glycogen + 0.0001 Calomide + 0.0001 Co2+ + 0.0001 Folate + 0.00401373 1,2-Diacyl-sn-glycerol dioctadec-11-enoyl + 0.0001 Riboflavin + 0.052821 phosphatidylethanolamine dioctadec-11-enoyl + 0.0001 Na+ + 0.0001 BIOT + 0.0001 Holo-[carboxylase] + 0.0001 Oxidized glutathione + 0.0001 Ca2+ + 0.00872007 core oligosaccharide lipid A + 0.00330739 cardiolipin tetraoctadec-11-enoyl + 0.118167 Lecithin + 0.00409928 Ornithine lipid + 0.0580792 Poly-beta-hydroxybutyrate + 0.0302411 n subunits low molecular weight succinoglycan + 0.00756029 n subunits high molecular weight succinoglycan + 0.00109966 DNA + 0.00278716 RNA + 0.000551676 Protein => 0.0215424 Peptidoglycan polymer (n-1 subunits) + 0.0299394 glycogen(n-1) + Biomass + 0.0580792 ((R)-3-Hydroxybutanoyl)(n-2) + 0.0302411 n-1 subunits low molecular weight succinoglycan + 0.00756029 n-1 subunits high molecular weight succinoglycan in the cytosol. Bulk soil biomass reaction, no gene assigned. PROTEIN_ASSOCIATION:;PROTEIN_CLASS:
- 2 (R)-3-Hydroxybutanoyl-CoA + ((R)-3-Hydroxybutanoyl)(n-2) => 2 CoA + Poly-beta-hydroxybutyrate in the cytosol. poly-beta-hydroxybutyrate synthesis (EC 2.3.1.-), encoded by smc00296. PROTEIN_ASSOCIATION:phbC;PROTEIN_CLASS:2.3.1.-
- 0.0177509 Peptidoglycan polymer (n subunits) + 5.2742e-05 Spermidine + 0.0128985 Phosphatidylglycerol dioctadec-11-enoyl + 0.000263561 Putrescine + 0.02467 Glycogen + 0.00330731 1,2-Diacyl-sn-glycerol dioctadec-11-enoyl + 0.0435245 phosphatidylethanolamine dioctadec-11-enoyl + 0.00718533 core oligosaccharide lipid A + 0.00272529 cardiolipin tetraoctadec-11-enoyl + 0.0973693 Lecithin + 0.0033778 Ornithine lipid + 1.02219 Poly-beta-hydroxybutyrate + 0.0498374 n subunits low molecular weight succinoglycan + 0.0124594 n subunits high molecular weight succinoglycan + 0.000906123 DNA + 0.00229662 RNA + 0.000454581 Protein + 0.000892701 Nod factor => 0.0177509 Peptidoglycan polymer (n-1 subunits) + 0.02467 glycogen(n-1) + Biomass + 1.02219 ((R)-3-Hydroxybutanoyl)(n-2) + 0.0498374 n-1 subunits low molecular weight succinoglycan + 0.0124594 n-1 subunits high molecular weight succinoglycan in the cytosol. Rhizosphere soil biomass reaction, no gene assigned. PROTEIN_ASSOCIATION:;PROTEIN_CLASS:
- ADPglucose + glycogen(n-1) => ADP + Glycogen in the cytosol. glycogen synthase (ADPGlc) (EC 2.4.1.21), encoded by smc03924 or smb20704. PROTEIN_ASSOCIATION:(glgA or glgA);PROTEIN_CLASS:2.4.1.21
- H+ + Phosphate + Glycogen => Glucose-1-phosphate + glycogen(n-1) in the cytosol. cpd00155 phosphorylase, encoded by smc04460. PROTEIN_ASSOCIATION:glgP;PROTEIN_CLASS:2.4.1.1
- Peptidoglycan polymer (n-1 subunits) + Undecaprenyl-diphospho-N-acetylmuramoyl--N-acetylglucosamine-L-ala-D-glu-meso-2-6-diaminopimeloyl-D-ala-D-ala => Bactoprenyl diphosphate + Peptidoglycan polymer (n subunits) in the cytosol. Peptidoglycan subunit synthesis, encoded by smc02856 or sma1905 or smc00122 or sma2294 or smc01334 or smb21297. PROTEIN_ASSOCIATION:(smc02856 or mrcB or pbp or mrcA2 or mrcA1 or pbpC)
- EPSI intermediate - 1 galactose 7 glucose 1 acetyl 1 succinyl 1 pyruvate + n-1 subunits high molecular weight succinoglycan => Bactoprenyl diphosphate + n subunits high molecular weight succinoglycan in the cytosol. HMW Succinoglycan biosynthesis, encoded by smb20961 and smb20944. PROTEIN_ASSOCIATION:(exoP and exoQ)
- n-1 subunits low molecular weight succinoglycan + n subunits high molecular weight succinoglycan => n subunits low molecular weight succinoglycan + n-1 subunits high molecular weight succinoglycan in the cytosol. HMW Succinoglycan cleavage, encoded by smb20955 or smb20932. PROTEIN_ASSOCIATION:(exoK or exsH);PROTEIN_CLASS:(3.2.1.73 or 3.2.1.39)
- EPSI intermediate - 1 galactose 7 glucose 1 acetyl 1 succinyl 1 pyruvate + n-1 subunits low molecular weight succinoglycan => Bactoprenyl diphosphate + n subunits low molecular weight succinoglycan in the cytosol. LMW Succinoglycan biosynthesis, encoded by smb20961 and smb20950. PROTEIN_ASSOCIATION:(exoP and exoT)
- Glycerol-3-phosphate + Menaquinone 8 => Glycerone-phosphate + Menaquinol 8 in the cytosol. glycerol-3-phosphate dehydrogenase (menaquinone-8) (EC 1.1.99.5), encoded by smc02520. PROTEIN_ASSOCIATION:glpD;PROTEIN_CLASS:1.1.99.5
- H2O + Glycerone-phosphate => H+ + Phosphate + Glycerone in the cytosol. Glycerone phosphate phosphohydrolase (alkaline optimum) (EC 3.1.3.1, 3.1.3.2), encoded by smc01907 or smc03108. PROTEIN_ASSOCIATION:(smc01907 or smc03108);KEGG_RID:R01010;PROTEIN_CLASS:3.1.3.1
- Glycerol-3-phosphate + Octadecenoyl-ACP => ACP + 1-octadec-11-enoyl-sn-glycerol 3-phosphate in the cytosol. glycerol-3-phosphate acyltransferase (C18:1) (EC 2.3.1.15), encoded by smc01362 and smc01784. PROTEIN_ASSOCIATION:(smc01362 and plsX);PROTEIN_CLASS:2.3.1.15
- H2O + 1-octadec-11-enoyl-sn-glycerol 3-phosphate => H+ + octadecenoate + Glycerol-3-phosphate in the cytosol. Lysophospholipase L1 (2-acylglycerophosphotidate, n-C18:1) (periplasm) (EC 3.1.1.5), encoded by smc04041 or smc02818. PROTEIN_ASSOCIATION:(pldB or smc02818);PROTEIN_CLASS:3.1.1.5
- Glycerol-3-phosphate + Myristoyl-ACP => ACP + 1-tetradecanoyl-sn-glycerol 3-phosphate in the cytosol. glycerol-3-phosphate acyltransferase (C14:0) (EC 2.3.1.15), encoded by smc01362 and smc01784. PROTEIN_ASSOCIATION:(smc01362 and plsX);PROTEIN_CLASS:2.3.1.15
- 1-tetradecanoyl-sn-glycerol 3-phosphate + Myristoyl-ACP => ACP + 1,2-ditetradecanoyl-sn-glycerol 3-phosphate in the cytosol. 1-tetradecanoyl-sn-glycerol 3-phosphate O-acyltransferase (n-C14:0) (EC 2.3.1.51), encoded by smc02158 or smc01116. PROTEIN_ASSOCIATION:(smc02158 or olsA);PROTEIN_CLASS:2.3.1.51
- Glycerol-3-phosphate + Palmitoyl-CoA => CoA + 1-hexadecanoyl-sn-glycerol 3-phosphate in the cytosol. palmitoyl-glycerol-3-phosphate O-acyltransferase (EC 2.3.1.15), encoded by smc01362 and smc01784. PROTEIN_ASSOCIATION:(smc01362 and plsX);PROTEIN_CLASS:2.3.1.15
- Octadecanoyl-ACP + 1-octadecanoyl-sn-glycerol 3-phosphate => ACP + 1,2-dioctadecanoyl-sn-glycerol 3-phosphate in the cytosol. 1-octadecanoyl-sn-glycerol 3-phosphate O-acyltransferase (n-C18:0) (EC 2.3.1.51), encoded by smc02158 or smc01116. PROTEIN_ASSOCIATION:(smc02158 or olsA);PROTEIN_CLASS:2.3.1.51
- 1-octadecanoyl-sn-glycerol 3-phosphate + strcoa => CoA + 1,2-dioctadecanoyl-sn-glycerol 3-phosphate in the cytosol. stearoyl-1-acylglycerol-3-phosphate O-acyltransferase (EC 2.3.1.51), encoded by smc02158 or smc01116. PROTEIN_ASSOCIATION:(smc02158 or olsA);PROTEIN_CLASS:2.3.1.51
- H+ + Malonyl-acyl-carrierprotein- + Tetradecenoyl-ACP => CO2 + ACP + 3-oxo-cis-palm-9-eoyl-[acyl-carrier protein] in the cytosol. 3-oxoacyl-[acyl-carrier-protein] synthase (n-C16:1) (EC 2.3.1.41), encoded by sma0853 and sma0852. PROTEIN_ASSOCIATION:(NodE or NodF);PROTEIN_CLASS:2.3.1.41
- H+ + NADPH + 3-oxo-cis-palm-9-eoyl-[acyl-carrier protein] => NADP + (R)-3-hydroxy-cis-palm-9-eoyl-[acyl-carrier protein] in the cytosol. 3-oxoacyl-[acyl-carrier-protein] reductase (n-C16:1) (EC 1.1.1.100), encoded by sma0854. PROTEIN_ASSOCIATION:NodG;PROTEIN_CLASS:1.1.1.100
- (R)-3-hydroxy-cis-palm-9-eoyl-[acyl-carrier protein] => H2O + trans-2-cis-9-palmitoleoyl-[acyl-carrier protein] in the cytosol. 3-hydroxyacyl-[acyl-carrier-protein] dehydratase (n-C16:1), encoded by sma0854. PROTEIN_ASSOCIATION:NodG;PROTEIN_CLASS:4.2.1.-
- trans-2-cis-9-palmitoleoyl-[acyl-carrier protein] + Acetylated, deacetylated tetra-GlcNac => ACP + Acylated, acetylated, deacetylated tetra-GlcNac in the cytosol. Nod factor acyltransferase, encoded by sma0869. PROTEIN_ASSOCIATION:NodA
- 3-phosphoadenylylsulfate + Acylated, acetylated, deacetylated tetra-GlcNac => Adenosine 3-5-bisphosphate + Nod factor in the cytosol. Nod factor sulfotransferase, encoded by sma0851. PROTEIN_ASSOCIATION:NodH
- H2O + Adenosine 3-5-bisphosphate => H+ + Phosphate + AMP in the cytosol. Adenosine 3',5'-bisphosphate 3'(2')-phosphohydrolase (EC 3.1.3.7), encoded by smb21225 or smc01952. PROTEIN_ASSOCIATION:(smb21225 or cysQ);KEGG_RID:R00188;PROTEIN_CLASS:3.1.3.7
- H+ + NADPH + 3-Oxooctodecanoyl-ACP => NADP + 3-Hydroxyoctodecanoyl-ACP in the cytosol. 3-Hydroxyoctodecanoyl-ACP:NADP+ oxidoreductase (EC 1.1.1.0), encoded by smc02522 or smc00778 or smc00264 or smb20871 or sma1629 or sma1398 or smc02037 or smc00372 or smc01157 or smc00136 or smc01571 or sma2019 or smc00572 or smc04391 or smc02041 or smb21474 or sma2165 or sma1367 or smb20210 or smc01991 or sma1629 or smc00268 or smc00880. PROTEIN_ASSOCIATION:(smc02522 or smc00778 or smc00264 or smb20871 or sma1629 or fabG or smc02037 or smc00372 or smc01157 or smc00136 or smc01571 or sma2019 or fabG or fabG or smc02041 or fabG or sma2165 or sma1367 or smb20210 or smc01991 or sma1629 or smc00268 or smc00880);PROTEIN_CLASS:1.1.1.0
- 3-Hydroxyoctodecanoyl-ACP => H2O + trans-Octodec-2-enoyl-ACP in the cytosol. trans-Octodec-2-enoyl-ACP hydro-lyase (EC 4.2.1.0), encoded by smc02092 or smc04277. PROTEIN_ASSOCIATION:(fabZ or smc04277);PROTEIN_CLASS:4.2.1.0
- trans-Octodec-2-enoyl-ACP + Lyso-ornithine lipid => ACP + Ornithine lipid in the cytosol. Ornithine lipid biosynthesis, encoded by smc01116. PROTEIN_ASSOCIATION:olsA;PROTEIN_CLASS:2.3.1.51
- Ornithine + 3-Hydroxyoctodecanoyl-ACP => ACP + Lyso-ornithine lipid in the cytosol. Lyso-ornithine lipid biosynthesis, encoded by smc01127. PROTEIN_ASSOCIATION:smc01127
- CTP + 1,2-dioctadec-11-enoyl-sn-glycerol 3-phosphate => PPi + CDP-1,2-dioctadec-11-enoylglycerol in the cytosol. CDP-diacylglycerol synthetase (n-C18:1) (EC 2.7.7.41), encoded by smc02157 or smc02096. PROTEIN_ASSOCIATION:(smc02157 or cdsA);PROTEIN_CLASS:2.7.7.41
- L-Serine + CDP-1,2-dioctadec-11-enoylglycerol => H+ + CMP + phosphatidylserine dioctadec-11-enoyl in the cytosol. Phosphatidylserine syntase (n-C18:1) (EC 2.7.8.8), encoded by smc00552. PROTEIN_ASSOCIATION:pssA;PROTEIN_CLASS:2.7.8.8
- 2 H+ + phosphatidylserine dioctadec-11-enoyl => CO2 + phosphatidylethanolamine dioctadec-11-enoyl in the cytosol. Phosphatidylserine decarboxylase (n-C18:1) (EC 4.1.1.65), encoded by smc00551. PROTEIN_ASSOCIATION:smc00551;PROTEIN_CLASS:4.1.1.65
- S-Adenosyl-L-methionine + phosphatidylethanolamine dioctadec-11-enoyl => S-Adenosyl-homocysteine + Monomethylphosphatidylethanolamine in the cytosol. phosphatidylethanolamine methylation, encoded by smc00414. PROTEIN_ASSOCIATION:smc00414;PROTEIN_CLASS:2.1.1.17
- S-Adenosyl-L-methionine + Monomethylphosphatidylethanolamine => S-Adenosyl-homocysteine + Dimethylphosphatidylethanolamine in the cytosol. monomethylphosphatidylethanolamine methylation, encoded by smc00414. PROTEIN_ASSOCIATION:smc00414;PROTEIN_CLASS:2.1.1.17
- S-Adenosyl-L-methionine + Dimethylphosphatidylethanolamine => S-Adenosyl-homocysteine + Lecithin in the cytosol. dimethylphosphatidylethanolamine methylation, encoded by smc00414. PROTEIN_ASSOCIATION:smc00414;PROTEIN_CLASS:2.1.1.17
- 0.5 O2 + Precorrin 3A => Precorrin 3B in the cytosol. Precorrin 3A + Oxygen <=> Precorrin 3B, encoded by smc03193. PROTEIN_ASSOCIATION:cobG
- H2O + 1,3-Bisphospho-D-glycerate => 2 H+ + Phosphate + 3-Phosphoglycerate in the cytosol. 3-Phospho-D-glyceroyl phosphate phosphohydrolase (EC 3.6.1.7), encoded by smb20590. PROTEIN_ASSOCIATION:smb20590;KEGG_RID:R01515;PROTEIN_CLASS:3.6.1.7
- NAD + TTP => NADP + dTDP in the cytosol. NAD kinase (dTTP) (EC 2.7.1.23), encoded by smc01331. PROTEIN_ASSOCIATION:ppnK;PROTEIN_CLASS:2.7.1.23
- H2O + DKDI => H+ + DKH in the cytosol. rxn03931 (EC 3.7.1.-), encoded by smc01166. PROTEIN_ASSOCIATION:iolD
- ATP + DKH => ADP + DKHP in the cytosol. ATP:5-dehydro-2-deoxy-D-gluconate 6-phosphotransferase, encoded by smc00432 and smc01165. PROTEIN_ASSOCIATION:(iolB and iolC);KEGG_RID:R05661;PROTEIN_CLASS:2.7.1.92
- H+ + H2O + L-2-Lysophosphatidylethanolamine => Glycerophosphoethanolamine + ocdca in the cytosol. Lysophospholipase L1 (2-acylglycerophosphoethanolamine, n-C18:0) (periplasm) (EC 3.1.1.5), encoded by smc04041 or smc02818. PROTEIN_ASSOCIATION:(pldB or smc02818);PROTEIN_CLASS:3.1.1.5
- H2O + FAD + D-Alanine => Pyruvate + NH3 + FADH2 in the cytosol. D-Amino acid dehydrogenase (EC 1.4.99.1), encoded by smc03265 or smc00797 or smc03200. PROTEIN_ASSOCIATION:(smc03265 or smc00797 or smc03200);PROTEIN_CLASS:1.4.99.1
- D-mannose-6-phosphate => D-fructose-6-phosphate in the cytosol. D-Mannose-6-phosphate ketol-isomerase (EC 5.3.1.8), encoded by smc03111. PROTEIN_ASSOCIATION:pmi;KEGG_RID:R01819;PROTEIN_CLASS:5.3.1.8
- PPi + D-fructose-6-phosphate => H+ + Phosphate + D-fructose-1,6-bisphosphate in the cytosol. Pyrophosphate:D-fructose-6-phosphate 1-phosphotransferase (EC 2.7.1.90), encoded by smc01852. PROTEIN_ASSOCIATION:pfk;KEGG_RID:R02073;PROTEIN_CLASS:2.7.1.90
- Citrate => Acetate + Oxaloacetate in the cytosol. Citrate oxaloacetate-lyase ((pro-3S)-CH2COO- -->acetate) (EC 4.1.3.6), encoded by smc03793. PROTEIN_ASSOCIATION:citE;KEGG_RID:R00362;PROTEIN_CLASS:4.1.3.6
- ALCTT => 2-Oxo-3-hydroxyisovalerate in the cytosol. 2-Acetolactate methylmutase (EC 5.4.99.3), encoded by smc04346. PROTEIN_ASSOCIATION:ilvC;KEGG_RID:R05071;PROTEIN_CLASS:5.4.99.3
- O2 + 2-Octaprenyl-6-methoxyphenol => H2O + 2-Octaprenyl-6-methoxy-1,4-benzoquinone in the cytosol. 2-octaprenyl-6-methoxyphenol hydroxylase, encoded by smc03804 or smc00316. PROTEIN_ASSOCIATION:(smc03804 or smc00316)
- NAD + Dihydrolipoamide => H+ + NADH + Lipoamide in the cytosol. Dihydrolipoamide:NAD+ oxidoreductase (EC 1.8.1.4), encoded by smc02487 or smc03204 or smc01035. PROTEIN_ASSOCIATION:(lpdA2 or lpdA3 or lpdA1);KEGG_RID:R07618;PROTEIN_CLASS:1.8.1.4
- ATP + 1,2-Diacyl-sn-glycerol dioctadec-11-enoyl => ADP + 1,2-dioctadec-11-enoyl-sn-glycerol 3-phosphate in the cytosol. diacylglycerol kinase (n-C18:1) (EC 2.7.1.107), encoded by smc04213. PROTEIN_ASSOCIATION:dgkA;PROTEIN_CLASS:2.7.1.107
- ATP + H2O + GTP + Sulfate => PPi + Phosphate + GDP + APS in the cytosol. Sulfate adenyltransferase, encoded by (smc00091 or sma0855 or smb21223) and (smb21224 or smc00090 or sma0857). PROTEIN_ASSOCIATION:((cysD or nodP1 or nodP2) and (nodQ2 or cysN or nodQ1));PROTEIN_CLASS:2.7.7.4